One subsystem of GCA_900200035.1 (dienerlab/2026_strain_course), a genome-scale metabolic model of an organism or community that the file does not name: 5 reactions and 9 genes.

1. succinyl-CoA:L-arginine N2-succinyltransferase, EC 2.3.1.109
   Succinyl-CoA + L-Arginine => H+ + CoA + N2-Succinyl-L-arginine  (cytosol)
   Genes: FZTC01000017_1_303

2. N2-succinyl-L-arginine iminohydrolase (decarboxylating), EC 3.5.3.23
   2 H2O + 2 H+ + N2-Succinyl-L-arginine => CO2 + 2 NH3 + N2-Succinyl-L-ornithine  (cytosol)
   Genes: FZTC01000017_1_305

3. N2-succinyl-L-ornithine:2-oxoglutarate 5-aminotransferase, EC 2.6.1.81
   2-Oxoglutarate + N2-Succinyl-L-ornithine <=> L-Glutamate + N-Succinyl-L-glutamate 5-semialdehyde  (cytosol)
   Genes: FZTC01000017_1_302 or FZTC01000034_1_237 or FZTC01000052_1_25 or FZTC01000052_1_95

4. N-succinyl-L-glutamate amidohydrolase, EC 3.5.1.96
   H2O + N-Succinyl-L-glutamate <=> L-Glutamate + Succinate  (cytosol)
   Genes: FZTC01000017_1_306

5. N-succinyl-L-glutamate 5-semialdehyde:NAD+ oxidoreductase, EC 1.2.1.71
   H2O + NAD + N-Succinyl-L-glutamate 5-semialdehyde <=> 2 H+ + NADH + N-Succinyl-L-glutamate  (cytosol)
   Genes: FZTC01000015_1_42 or FZTC01000017_1_304

Subsystem: L-arginine degradation II (AST pathway)